A KEGG organism pathway
Organism: Bacillus cereus E33L (Prokaryotes > Bacteria > Bacilli > Bacillus)
The steps and any description are KEGG's general ones. This genome's genes are matched to them by orthology.

[Genes]
- mfd (BCE33L0048): transcription-repair coupling factor [K03723; EC 5.6.2.4]
- uvrA (BCE33L4859): UvrABC system protein [K03701]
- uvrB (BCE33L4860): UvrABC system protein [K03702]
- uvrC (BCE33L4267): excinuclease ABC, subunit [K03703]

This pathway is Nucleotide excision repair - Bacillus cereus E33L.
KEGG pathway bcz03420
Class: Genetic Information Processing > Replication and repair
